Glutathione metabolism - Leclercia sp. LSNIH3
KEGG pathway leh00480
Organism: Leclercia sp. LSNIH3 (Prokaryotes > Bacteria > Enterobacteria > Leclercia)
The steps and any description are KEGG's general ones. This genome's genes are matched to them by orthology.
Class: Metabolism > Metabolism of other amino acids

## Glutathione biosynthesis, glutamate => glutathione (module M00118, complete in this genome)
Step 1: L-Glutamate => gamma-L-Glutamyl-L-cysteine. ATP + L-Glutamate + L-Cysteine <=> ADP + Orthophosphate + gamma-L-Glutamyl-L-cysteine (R00894, EC 6.3.2.2). Catalysed by glutamate---cysteine ligase: gshA (C3F35_16745); glutamate---cysteine ligase / carboxylate-amine ligase: C3F35_06040.
Step 2: gamma-L-Glutamyl-L-cysteine => Glutathione. ATP + gamma-L-Glutamyl-L-cysteine + Glycine <=> ADP + Orthophosphate + Glutathione (R00497, EC 6.3.2.3). Catalysed by glutathione synthase: C3F35_15760.

## Further reactions
- 5-Oxoproline => L-Glutamate. ATP + 5-Oxoproline + 2 H2O <=> ADP + Orthophosphate + L-Glutamate (R00251, EC 3.5.2.9). Catalysed by 5-oxoprolinase (ATP-hydrolysing) subunit A: C3F35_05150; 5-oxoprolinase (ATP-hydrolysing) subunit B: C3F35_05160; 5-oxoprolinase (ATP-hydrolysing) subunit C: C3F35_05155.
- NADPH + Glutathione disulfide => NADP+ + Glutathione. 2 Glutathione + NADP+ <=> Glutathione disulfide + NADPH + H+ (R00115, EC 1.8.1.7). Catalysed by glutathione reductase (NADPH): C3F35_13060.
- Glutathione => Glutathione disulfide. Hydrogen peroxide + 2 Glutathione <=> Glutathione disulfide + 2 H2O (R00274, EC 1.11.1.9). Catalysed by glutathione peroxidase: C3F35_01210, C3F35_01965.
- Glutathione => Cys-Gly + L-Glutamate. Glutathione + H2O <=> Cys-Gly + L-Glutamate (R00494, EC 3.4.19.13). Catalysed by gamma-glutamyltranspeptidase / glutathione hydrolase: C3F35_13385.
- Cys-Gly => Glycine + L-Cysteine. Cys-Gly + H2O <=> L-Cysteine + Glycine (R00899, EC 3.4.11.1, 3.4.11.2, 3.4.11.23, 3.4.13.-). Catalysed by leucyl aminopeptidase: C3F35_14475; aminopeptidase N: C3F35_03800; dipeptidase D: C3F35_07355; PepB aminopeptidase: C3F35_17835.
- Glutathione + L-Amino acid => (5-L-Glutamyl)-L-amino acid + Cys-Gly. Glutathione + L-Amino acid <=> Cys-Gly + (5-L-Glutamyl)-L-amino acid (R01262, EC 2.3.2.2). Catalysed by gamma-glutamyltranspeptidase / glutathione hydrolase: C3F35_13385.
- RX + Glutathione => R-S-Glutathione. RX + Glutathione <=> Halide + R-S-Glutathione (R03522, EC 2.5.1.18). Catalysed by glutathione S-transferase: C3F35_01225, C3F35_01525, C3F35_04430, C3F35_10265, C3F35_18905.
- R-S-Glutathione => R-S-Cysteinylglycine + L-Glutamate. R-S-Glutathione + H2O <=> R-S-Cysteinylglycine + L-Glutamate (R03916, EC 2.3.2.2). Catalysed by gamma-glutamyltranspeptidase / glutathione hydrolase: C3F35_13385.
- R-S-Cysteinylglycine => S-Substituted L-cysteine + Glycine. R-S-Cysteinylglycine + H2O <=> S-Substituted L-cysteine + Glycine (R04951, EC 3.4.11.1, 3.4.11.2, 3.4.11.23, 3.4.13.-). Catalysed by leucyl aminopeptidase: C3F35_14475; aminopeptidase N: C3F35_03800; dipeptidase D: C3F35_07355; PepB aminopeptidase: C3F35_17835.
- Glutathione <=> Cys-Gly + 5-Oxoproline (R11861, EC 4.3.2.7). Catalysed by glutathione-specific gamma-glutamylcyclotransferase: C3F35_21455.
- NADP+ => NADPH. Isocitrate + NADP+ <=> 2-Oxoglutarate + CO2 + NADPH + H+ (R00267, EC 1.1.1.42). Catalysed by isocitrate dehydrogenase: C3F35_02530.
- NADP+ => NADPH. 6-Phospho-D-gluconate + NADP+ <=> D-Ribulose 5-phosphate + CO2 + NADPH + H+ (R01528, EC 1.1.1.44). Catalysed by 6-phosphogluconate dehydrogenase: C3F35_19955.
- NADP+ => NADPH. beta-D-Glucose 6-phosphate + NADP+ <=> D-Glucono-1,5-lactone 6-phosphate + NADPH + H+ (R02736, EC 1.1.1.363, 1.1.1.49). Catalysed by glucose-6-phosphate 1-dehydrogenase: zwf (C3F35_20830).
- L-Ornithine => Putrescine. L-Ornithine <=> Putrescine + CO2 (R00670, EC 4.1.1.17). Catalysed by ornithine decarboxylase: C3F35_15670.
- Putrescine => Spermidine. S-Adenosylmethioninamine + Putrescine <=> 5'-Methylthioadenosine + Spermidine (R01920, EC 2.5.1.16). Catalysed by spermidine synthase: C3F35_07865.
- Cadaverine => Aminopropylcadaverine. S-Adenosylmethioninamine + Cadaverine <=> 5'-Methylthioadenosine + Aminopropylcadaverine (R08359, EC 2.5.1.16). Catalysed by spermidine synthase: C3F35_07865.

## Modules complete in this genome
- Glutathione biosynthesis, glutamate => glutathione (M00118)
